Path2Models BMID000000142307: Glycine, serine and threonine metabolism
Organism: Bacillus licheniformis (strain DSM 13 / ATCC 14580)
27 reactions and 35 genes.
The model assigns no subsystems; reactions are grouped by the KEGG pathway of their KEGG reaction, so a group may be only a fragment of its pathway. Arrows are two-way because the pipeline did not curate directions.

- 2-oxoglutarate + L-2,4-diazaniumylbutyrate <=> L-aspartate 4-semialdehyde + L-glutamate in the intracellular. L-2,4-diaminobutyrate:2-oxoglutarate 4-aminotransferase (EC 2.6.1.-, 2.6.1.76), encoded by BLi01183.
- H(+) + 4-phosphonato-L-aspartic acid(2-) + NADPH <=> L-aspartate 4-semialdehyde + NADP(+) + phosphate in the intracellular. L-Aspartate-4-semialdehyde:NADP+ oxidoreductase (phosphorylating) (EC 1.2.1.11), encoded by BLi01900.
- H(+) + NADH(2-) + L-aspartate 4-semialdehyde <=> L-homoserine zwitterion + NAD(+) in the intracellular. L-Homoserine:NAD+ oxidoreductase (EC 1.1.1.3), encoded by BLi03414.
- H(+) + O-phosphonato-L-homoserine(2-) + ADP <=> ATP + L-homoserine zwitterion in the intracellular. ATP:L-homoserine O-phosphotransferase (EC 2.7.1.39), encoded by BLi03412.
- H(+) + L-aspartate 4-semialdehyde + NADPH <=> L-homoserine zwitterion + NADP(+) in the intracellular. L-homoserine:NADP+ oxidoreductase (EC 1.1.1.3), encoded by BLi03414.
- H2O + betaine aldehyde + NADP(+) <=> 2 H(+) + betaine + NADPH in the intracellular. p-Cumic alcohol:NADP+ oxidoreductase (EC 1.2.1.8), encoded by BLi03270.
- H2O + betaine aldehyde + NAD(+) <=> 2 H(+) + NADH(2-) + betaine in the intracellular. p-cumic alcohol:NAD+ oxidoreductase (EC 1.2.1.3, 1.2.1.8), encoded by BLi03270.
- homocysteine zwitterion + betaine <=> N,N-dimethylglycine zwitterion + L-methionine zwitterion in the intracellular. Trimethylaminoacetate:L-homosysteine S-methyltransferase (EC 2.1.1.5), encoded by BLi00266 or BLi01192 or BLi01193 or BLi01422.
- H(+) + NADH(2-) + 3-phospho-hydroxypyruvate <=> 3-phospho-D-glycerate + NAD(+) in the intracellular. 3-Phospho-D-glycerate:NAD+ 2-oxidoreductase (EC 1.1.1.95), encoded by BLi02446.
- 3-phospho-D-glycerate <=> 2-phospho-D-glycerate in the intracellular. 2-Phospho-D-glycerate 2,3-phosphomutase (EC 5.4.2.1, 5.4.2.4), encoded by BLi01419 or BLi03662.
- 2 H(+) + NADH(2-) + L-2-amino-3-oxobutanoate <=> L-threonine zwitterion + NAD(+) in the intracellular. L-threonine:NAD+ oxidoreductase (EC 1.1.1.103), encoded by BLi01923.
- H(+) + NADH(2-) + lipoylprotein <=> dihydrolipoylprotein + NAD(+) in the intracellular. dihydrolipoylprotein:NAD+ oxidoreductase (EC 1.8.1.4), encoded by BLi00852 or BLi01677 or BLi02583.
- NH4(+) + dihydrolipoylprotein + (6R)-5,10-methylenetetrahydrofolate <=> (6S)-5,6,7,8-tetrahydrofolate + S(8)-aminomethyldihydrolipoylprotein in the intracellular. S-aminomethyldihydrolipoylprotein:(6S)-tetrahydrofolate aminomethyltransferase (ammonia-forming) (EC 2.1.2.10), encoded by BLi02631 or BLi03935.
- CO(2) + S(8)-aminomethyldihydrolipoylprotein <=> glycine + lipoylprotein in the intracellular. glycine:lipoylprotein oxidoreductase (decarboxylating and acceptor-aminomethylating) (EC 1.4.4.2), encoded by BLi02629 or BLi02630.
- (6R)-5,10-methylenetetrahydrofolate + H2O + glycine <=> L-serine + (6S)-5,6,7,8-tetrahydrofolate in the intracellular. 5,10-Methylenetetrahydrofolate:glycine hydroxymethyltransferase (EC 2.1.2.1), encoded by BLi03935 or BLi02631.
- NH4(+) + pyruvate <=> L-serine in the intracellular. L-serine ammonia-lyase (EC 4.2.1.13, 4.3.1.15, 4.3.1.17, 4.3.1.19), encoded by BLi01806 or BLi01807 or BLi02315.
- H(+) + CMP + 3-sn-phosphatidyl-L-serine <=> a CDP-diacylglycerol + L-serine in the intracellular. CDP-diacylglycerol:L-serine 3-phosphatidyltransferase (EC 2.7.8.8), encoded by BLi03337.
- H2O + D-glyceraldehyde 3-phosphate + L-tryptophan zwitterion <=> L-serine + (1S,2R)-1-C-(indol-3-yl)glycerol 3-phosphate(2-) in the intracellular. L-serine hydro-lyase [adding 1-C-(indol-3-yl)glycerol 3-phosphate; L-tryptophan and glyceraldehyde-3-phosphate-forming] (EC 4.2.1.20), encoded by BLi02398 or BLi02399.
- L-serine + glyoxylate <=> glycine + 3-hydroxypyruvate in the intracellular. L-Serine:glyoxylate aminotransferase (EC 2.6.1.45), encoded by BLi03935.
- H(+) + CoA + L-2-amino-3-oxobutanoate <=> acetyl-CoA(4-) + glycine in the intracellular. Acetyl-CoA:glycine C-acetyltransferase (EC 2.3.1.29, 2.3.1.37), encoded by BLi01924.
- H(+) + NADH(2-) + betaine aldehyde <=> NAD(+) + choline in the intracellular. R08557 (EC 1.1.1.-, 1.1.1.1, 1.1.99.1), encoded by BLi03269.
- H(+) + betaine aldehyde + NADPH <=> NADP(+) + choline in the intracellular. R08558 (EC 1.1.1.-, 1.1.1.1), encoded by BLi03269.
- NH4(+) + 2-oxobutanoate <=> L-threonine zwitterion in the intracellular. L-threonine ammonia-lyase (2-oxobutanoate-forming) (EC 4.3.1.19), encoded by BLi02315.
- O-phosphonato-L-homoserine(2-) + H2O <=> L-threonine zwitterion + phosphate in the intracellular. O-phospho-L-homoserine phosphate-lyase (adding water;L-threonine-forming) (EC 4.2.3.1, 4.2.99.2), encoded by BLi02779 or BLi03413.
- 2-oxoglutarate + O-phospho-L-serine <=> 3-phospho-hydroxypyruvate + L-glutamate in the intracellular. 3-Phosphoserine:2-oxoglutarate aminotransferase (EC 2.6.1.52), encoded by BLi01082.
- ATP + L-aspartate(1-) <=> 4-phosphonato-L-aspartic acid(2-) + ADP in the intracellular. ATP:L-aspartate 4-phosphotransferase (EC 2.7.2.4), encoded by BLi00462 or BLi01901 or BLi02996.
- H(+) + L-2,4-diazaniumylbutyrate <=> CO(2) + propane-1,3-diamine in the intracellular. L-2,4-diaminobutanoate carboxy-lyase (EC 4.1.1.86), encoded by BLi01184.

Genes: BLi01419, BLi03662, BLi01183, BLi03270, BLi02446, BLi00462, BLi01901, BLi02996, BLi01082, BLi03935, BLi02631, BLi02315, BLi02779, BLi03413, BLi01923, BLi01924, BLi01900, BLi01806, BLi01807, BLi03412, BLi02629, BLi02630, BLi03414, BLi00852, BLi01677, BLi02583, BLi03269, BLi03337, BLi02398, BLi02399, BLi01184, BLi00266, BLi01192, BLi01193, BLi01422